Glyoxylate and dicarboxylate metabolism in Gardnerella vaginalis
Subsystem of 2702.269 (emmamglass/bacterialvaginosis_interactions), a genome-scale metabolic model of Gardnerella vaginalis. It holds 3 reactions and 4 genes.
The model file names no subsystems; reactions are grouped by the subsystem or pathway that their identifiers have in BiGG, VMH, KEGG or MetaCyc, so a group may be only a fragment of its pathway.
The model names genes by KEGG entries, such as cgy:CGLY_10085. These are probably homologs, not this organism's own genes.

- 2-Phosphoglycolate + H2O => Glycolate + Phosphate in the cytosol. Phosphoglycolate Phosphatase, Glyoxysomal (EC 3.1.3.18), encoded by cgy:CGLY_10085 or gvg:HMPREF0421_20820.
- H2O + 10-Formyltetrahydrofolate <=> Formate + H+ + Tetrahydrofolate in the cytosol. Formyltetrahydrofolate Hydrolase (EC 3.5.1.10), encoded by hae:halTADL_3051.
- 1,2-Ethanediol + NAD <=> NADH + H+ + Glycolaldehyde in the cytosol. 1,2-Ethanediol:Nad+ Oxidoreductase (EC 1.1.1.77), encoded by gvh:HMPREF9231_0868.